# Homologous recombination - Streptomyces sp. 11-1-2
KEGG pathway strq03440
Organism: Streptomyces sp. 11-1-2 (Prokaryotes > Bacteria > Actinomycetota > Streptomyces)
Projected from a reference pathway through KEGG orthologs, so not all of it need apply to this organism.
Only part of this genome's gene assignments is listed here.
Class: Genetic Information Processing > Replication and repair

Homologous recombination (HR) is essential for the accurate repair of DNA double-strand breaks (DSBs), potentially lethal lesions. HR takes place in the late S-G2 phase of the cell cycle and involves the generation of a single-stranded region of DNA, followed by strand invasion, formation of a Holliday junction, DNA synthesis using the intact strand as a template, branch migration and resolution. It is investigated that RecA/Rad51 family proteins play a central role. The breast cancer susceptibility protein Brca2 and the RecQ helicase BLM (Bloom syndrome mutated) are tumor suppressors that maintain genome integrity, at least in part, through HR.

[Genes]
dnaB (CGL27_24155): replicative DNA helicase [K02314; EC 5.6.2.3]
recA (CGL27_33680): recombination protein RecA [K03553]
recN (CGL27_12790): DNA repair protein RecN (Recombination protein N) [K03631]
